peptidoglycan maturation (meso-diaminopimelate containing) in an organism or community that the file does not name
Subsystem of Cecum.out.p_ctg.gfa.seq.fa.len.circular.fa.045 (ParkinsonLab/ChickenGIT_modeling), a genome-scale metabolic model of an organism or community that the file does not name. It holds 5 reactions and 4 genes.

reaction | equation | compartment | EC | gene rule | PMID
rxn08892_c0: murein D,D-carboxypeptidase (murein5p5p) (periplasm) | H2O + two linked disacharide pentapeptide murein units (uncrosslinked, middle of chain) <=> D-Alanine + two linked disacharide pentapeptide and tetrapeptide murein units (uncrosslinked, middle of chain) | cytosol | 3.4.16.4 | Cecum_out_p_ctg_gfa_seq_fa_len_circular__1375810_1377633 or Cecum_out_p_ctg_gfa_seq_fa_len_circular__1575831_1574056 or Cecum_out_p_ctg_gfa_seq_fa_len_circular__301003_302805 or Cecum_out_p_ctg_gfa_seq_fa_len_circular__814307_812205 | -
rxn08890_c0: murein D,D-carboxypeptidase (murein5px4p) (periplasm) | D-Alanine + two disacharide linked murein units, tetrapeptide corsslinked tetrapeptide (A2pm->D-ala) (middle of chain) => H2O + two disacharide linked murein units, pentapeptide crosslinked tetrapeptide (A2pm->D-ala) (middle of chain) | cytosol | 3.4.16.4 | Cecum_out_p_ctg_gfa_seq_fa_len_circular__1375810_1377633 or Cecum_out_p_ctg_gfa_seq_fa_len_circular__1575831_1574056 or Cecum_out_p_ctg_gfa_seq_fa_len_circular__301003_302805 or Cecum_out_p_ctg_gfa_seq_fa_len_circular__814307_812205 | -
rxn08891_c0: murein D,D-carboxypeptidase (murein5px4px4p) (periplasm) | D-Alanine + three disacharide linked murein units (tetrapeptide crosslinked tetrapeptide (A2pm->D-ala) & tetrapeptide corsslinked tetrapeptide (A2pm->D-ala)) (middle of chain) => H2O + three disacharide linked murein units (pentapeptide crosslinked tetrapeptide (A2pm->D-ala) tetrapeptide corsslinked tetrapeptide (A2pm->D-ala)) (middle of chain) | cytosol | 3.4.16.4 | Cecum_out_p_ctg_gfa_seq_fa_len_circular__1375810_1377633 or Cecum_out_p_ctg_gfa_seq_fa_len_circular__1575831_1574056 or Cecum_out_p_ctg_gfa_seq_fa_len_circular__301003_302805 or Cecum_out_p_ctg_gfa_seq_fa_len_circular__814307_812205 | -
rxn08893_c0: murein D,D-carboxypeptidase (murein5p4p) (periplasm) | H2O + two linked disacharide pentapeptide and tetrapeptide murein units (uncrosslinked, middle of chain) <=> D-Alanine + two linked disacharide tetrapeptide murein units (uncrosslinked, middle of chain) | cytosol | 3.4.16.4 | Cecum_out_p_ctg_gfa_seq_fa_len_circular__1375810_1377633 or Cecum_out_p_ctg_gfa_seq_fa_len_circular__1575831_1574056 or Cecum_out_p_ctg_gfa_seq_fa_len_circular__301003_302805 or Cecum_out_p_ctg_gfa_seq_fa_len_circular__814307_812205 | -
rxn08894_c0: murein D,D-carboxypeptidase (murein5p3p) (periplasm) | H2O + two linked disacharide pentapeptide and tripeptide murein units (uncrosslinked, middle of chain) <=> D-Alanine + two linked disacharide tetrapeptide and tripeptide murein units (uncrosslinked, middle of chain) | cytosol | 3.4.16.4 | Cecum_out_p_ctg_gfa_seq_fa_len_circular__1375810_1377633 or Cecum_out_p_ctg_gfa_seq_fa_len_circular__1575831_1574056 or Cecum_out_p_ctg_gfa_seq_fa_len_circular__301003_302805 or Cecum_out_p_ctg_gfa_seq_fa_len_circular__814307_812205 | -